# RNA polymerase - Listeria monocytogenes SLCC2755 (serotype 1/2b)
KEGG pathway lmw03020
Organism: Listeria monocytogenes SLCC2755 (serotype 1/2b) (Prokaryotes > Bacteria > Bacilli > Listeria)
Derived from the reference map by orthology, which does not show that the pathway is active here.
Class: Genetic Information Processing > Transcription

Genes
* rpoB (LMOSLCC2755_0258): DNA-directed RNA polymerase, beta subunit [K03043; EC 2.7.7.6]
* rpoC (LMOSLCC2755_0259): DNA-directed RNA polymerase, beta' subunit [K03046; EC 2.7.7.6]
* rpoA (LMOSLCC2755_2619): DNA-directed RNA polymerase, alpha subunit [K03040; EC 2.7.7.6]
* rpoZ (LMOSLCC2755_1887): DNA-directed RNA polymerase, omega subunit [K03060; EC 2.7.7.6]
* rpoE (LMOSLCC2755_2566): DNA-directed RNA polymerase, delta subunit [K03048]
